Pentose phosphate pathway in an organism or community that the file does not name
Subsystem of Model Exported from COBRA Toolbox (emilpaulitz/PCM), a genome-scale metabolic model of an organism or community that the file does not name. It holds 8 reactions and 4 genes.

1. 6-Phosphogluconolactonase (6PGL_h), EC 3.1.1.31
   H2O, water + Glucono-delta-lactone-6-phosphate -> H+, proton + 6-Phospho-D-gluconate  (chloroplast)
   Genes: ATSus_1_5G31170

2. ATP:D-fructose-6-phosphate 1-phosphotransferase (R00756), EC 2.7.1.11
   Adenosine 5-triphosphate + H+, proton + D-Fructose 6-phosphate -> Adenosine 5-diphosphate + Fructose 1,6-bisphosphate  (chloroplast)
   Genes: ATSus_1_2G22100 or ATSus_1_5G60180

3. D-Ribose 1,5-phosphomutase (R01057), EC 5.4.2.2
   alpha-D-Ribose 1-phosphate <-> 2 H+, proton + D-Ribose 5-phosphate  (chloroplast)
   Genes: At5g51820

4. D-glyceraldehyde 3-phosphate:NADP+ oxidoreductase (R01058), EC 1.2.1.9, 1.2.1.90
   H2O, water + Nicotinamide adenine dinucleotide phosphate + Glyceraldehyde 3-phosphate -> Nicotinamide adenine dinucleotide phosphate - reduced + 2 H+, proton + 3-Phosphoglycerate  (chloroplast)
   Note: Imported from aragem model, gpr from Uniprot

5. beta-D-glucose:NAD+ 1-oxoreductase (R01520), EC 1.1.1.47
   Nicotinamide adenine dinucleotide + beta-D-Glucose -> Nicotinamide adenine dinucleotide - reduced + H+, proton + D-Glucono-1,5-lactone  (chloroplast)
   Note: Evidence and GPR from Uniprot or BRENDA

6. D-glucono-1,5-lactone lactonohydrolase (R01519), EC 3.1.1.17
   H2O, water + D-Glucono-1,5-lactone -> D-Gluconic acid  (chloroplast)
   Note: Evidence and GPR from Uniprot or BRENDA

7. ATP:D-gluconate 6-phosphotransferase (R01737), EC 2.7.1.12
   Adenosine 5-triphosphate + D-Gluconic acid -> Adenosine 5-diphosphate + 2 H+, proton + 6-Phospho-D-gluconate  (chloroplast)
   Note: Evidence and GPR from Uniprot or BRENDA

8. beta-D-glucose:NADP+ 1-oxoreductase (R01521), EC 1.1.1.47
   Nicotinamide adenine dinucleotide phosphate + beta-D-Glucose -> Nicotinamide adenine dinucleotide phosphate - reduced + H+, proton + D-Glucono-1,5-lactone  (chloroplast)
   Note: Evidence and GPR from Uniprot or BRENDA